One subsystem of Path2Models BMID000000141789, a genome-scale metabolic model of Helicobacter pylori (strain HPAG1): 1 reaction and 2 genes.
The model assigns no subsystems; reactions are grouped by the KEGG pathway of their KEGG reaction, so a group may be only a fragment of its pathway. Arrows are two-way because the pipeline did not curate directions.

1. Phosphonoacetate phosphonohydrolase, EC 3.11.1.2
   H2O + hydrogen phosphonatoacetate(2-) <-> H(+) + acetate + phosphate  (intracellular)
   Genes: HPAG1_0855 or MetaCyc_GH1F_867_MONOMER

Genes: HPAG1_0855, MetaCyc_GH1F_867_MONOMER

Subsystem: Phosphonate and phosphinate metabolism